iCEL1314 (Mouse-GEM): Monomethyl branched chain fatty acid synthesis
Organism: an organism that the file does not name
3 reactions and 6 genes.

1. RCC0071, EC 2.3.1.85
   11 H+ + 8 Nicotinamide adenine dinucleotide phosphate - reduced + 4 Malonyl-CoA + Isovaleryl-CoA → 3 H2O + 4 CO2 + 5 Coenzyme A + 8 Nicotinamide adenine dinucleotide phosphate + Fatty acid (C13:iso)  (cytosol)
   Genes: fasn-1

2. RCC0072, EC 2.3.1.199, 1.1.1.330, 4.2.1.134, 1.3.1.93
   3 H+ + 2 Nicotinamide adenine dinucleotide phosphate - reduced + Malonyl-CoA + Fatty acid (C13:iso) → H2O + CO2 + Coenzyme A + 2 Nicotinamide adenine dinucleotide phosphate + Fatty acid (C15:iso)  (cytosol)
   Genes: elo-5 and let-767 and hpo-8 and art-1

3. RCC0073, EC 2.3.1.199, 1.1.1.330, 4.2.1.134, 1.3.1.93
   3 H+ + 2 Nicotinamide adenine dinucleotide phosphate - reduced + Malonyl-CoA + Fatty acid (C15:iso) → H2O + CO2 + Coenzyme A + 2 Nicotinamide adenine dinucleotide phosphate + Fatty acid (C17:iso)  (cytosol)
   Genes: (elo-5 or elo-6) and let-767 and hpo-8 and art-1

Genes: fasn-1, elo-5, let-767, hpo-8, art-1, elo-6